Pantothenate and CoA biosynthesis in Anaplasma phagocytophilum str. HZ
Subsystem of 212042.8 (emmamglass/PATHGENN), a genome-scale metabolic model of Anaplasma phagocytophilum str. HZ. It holds 8 reactions and 7 genes.
The model file names no subsystems; reactions are grouped by the subsystem or pathway that their identifiers have in BiGG, VMH, KEGG or MetaCyc, so a group may be only a fragment of its pathway.
The model names genes by KEGG entries, such as aph:APH_0646. These are probably homologs, not this organism's own genes.

1. CoA:apo-[acyl-carrier-protein] pantetheinephosphotransferase (rxn06023_c), EC 2.7.8.-, 2.7.8.7
   apo-ACP + CoA <=> Adenosine 3-5-bisphosphate + ACP  (cytosol)
   Genes: aph:APH_0646

2. ATP:pantothenate 4'-phosphotransferase (rxn02128_c), EC 2.7.1.33, 2.7.1.34
   Pantetheine + ATP <=> Phosphopantetheine + ADP + H+  (cytosol)
   Genes: aph:APH_1014

3. Pantetheine-Phosphate Adenylyltransferase (rxn32643_c), EC 2.7.7.3
   Phosphopantetheine + ATP => Dephospho-CoA + PPi  (cytosol)
   Genes: apy:YYU_03095 or aph:APH_0650

4. Dephospho-Coa Kinase (rxn33067_c), EC 2.7.1.24
   ATP + Dephospho-CoA => ADP + CoA + H+  (cytosol)
   Genes: aph:APH_0780

5. ATP:pantothenate 4'-phosphotransferase (rxn12510_c), EC 2.7.1.33
   PAN + ATP <=> 4-phosphopantothenate + ADP + H+  (cytosol)
   Genes: aph:APH_1014

6. (R)-4'-Phosphopantothenate:L-Cysteine Ligase (rxn09177_c), EC 6.3.2.5
   4-phosphopantothenate + CTP + L-Cysteine => PPi + CMP + 2 H+ + (R)-4'-Phosphopantothenoyl-L-cysteine  (cytosol)
   Genes: aph:APH_0246

7. N-[(R)-4'-Phosphopantothenoyl]-L-cysteine carboxy-lyase (rxn02341_c), EC 4.1.1.36
   (R)-4'-Phosphopantothenoyl-L-cysteine + H+ => CO2 + Phosphopantetheine  (cytosol)
   Genes: aph:APH_1297

8. ATP:pantothenate 4'-phosphotransferase (rxn03047_c), EC 2.7.1.33
   N-Pantothenoylcysteine + ATP <=> ADP + H+ + (R)-4'-Phosphopantothenoyl-L-cysteine  (cytosol)
   Genes: aph:APH_1014

Genes: apy:YYU_03095, aph:APH_0650, aph:APH_0646, aph:APH_1297, aph:APH_0780, aph:APH_1014, aph:APH_0246